# Metabolic pathways - Aristaeella hokkaidonensis (part 3 of 5)
KEGG pathway ahc01100
Organism: Aristaeella hokkaidonensis (Prokaryotes > Bacteria > Clostridia > Aristaeella)
Projected from a reference pathway through KEGG orthologs, so not all of it need apply to this organism.
Only part of this genome's gene assignments is listed here.

Cobalamin biosynthesis, aerobic, uroporphyrinogen III => precorrin 2 => cobyrinate a,c-diamide (module M00925, partly present):
(7) Precorrin 6X <=> Precorrin 6Y. Precorrin 6Y + NADP+ <=> Precorrin 6X + NADPH + H+ (R05150, EC 1.3.1.54). Catalysed by precorrin-6A/cobalt-precorrin-6A reductase: cobK.
(8) Precorrin 6Y <=> Precorrin 8X. 2 S-Adenosyl-L-methionine + Precorrin 6Y <=> 2 S-Adenosyl-L-homocysteine + Precorrin 8X + CO2 (R05149, EC 2.1.1.132). Catalysed by precorrin-6B C5,15-methyltransferase / cobalt-precorrin-6B C5,C15-methyltransferase: cbiE.
(9) Precorrin 8X <=> Hydrogenobyrinate (R05177, EC 5.4.99.61). Catalysed by precorrin-8X/cobalt-precorrin-8 methylmutase: JYE49_14640.
(10) Hydrogenobyrinate <=> Hydrogenobyrinate a,c diamide. Hydrogenobyrinate + 2 L-Glutamine + 2 ATP + 2 H2O <=> Hydrogenobyrinate a,c diamide + 2 Orthophosphate + 2 L-Glutamate + 2 ADP (R05224, EC 6.3.5.9). Catalysed by cobyrinic acid a,c-diamide synthase: JYE49_14635.
(11) Hydrogenobyrinate a,c diamide <=> Cob(II)yrinate a,c diamide. Reaction R05227.

UDP-MurNAc biosynthesis, Fru-6P => UDP-MurNAc (module M00995, partly present):
(1) D-Fructose 6-phosphate <=> D-Glucosamine 6-phosphate. L-Glutamine + D-Fructose 6-phosphate <=> L-Glutamate + D-Glucosamine 6-phosphate (R00768, EC 2.6.1.16). Catalysed by glutamine---fructose-6-phosphate transaminase (isomerizing): glmS (JYE49_00070).
(2) D-Glucosamine 6-phosphate <=> alpha-D-Glucosamine 1-phosphate. alpha-D-Glucosamine 1-phosphate <=> D-Glucosamine 6-phosphate (R02060, EC 5.4.2.10). Catalysed by phosphoglucosamine mutase: JYE49_04150.
(3) alpha-D-Glucosamine 1-phosphate <=> N-Acetyl-alpha-D-glucosamine 1-phosphate. Acetyl-CoA + alpha-D-Glucosamine 1-phosphate <=> CoA + N-Acetyl-alpha-D-glucosamine 1-phosphate (R05332, EC 2.3.1.157). Catalysed by glucosamine-1-phosphate N-acetyltransferase: JYE49_04155.
(4) N-Acetyl-alpha-D-glucosamine 1-phosphate <=> UDP-N-acetyl-alpha-D-glucosamine. Reaction R00416.
(5) UDP-N-acetyl-alpha-D-glucosamine <=> UDP-N-acetyl-3-(1-carboxyvinyl)-D-glucosamine. Phosphoenolpyruvate + UDP-N-acetyl-alpha-D-glucosamine <=> UDP-N-acetyl-3-(1-carboxyvinyl)-D-glucosamine + Orthophosphate (R00660, EC 2.5.1.7). Catalysed by UDP-N-acetylglucosamine 1-carboxyvinyltransferase: JYE49_11555.
(6) UDP-N-acetyl-3-(1-carboxyvinyl)-D-glucosamine <=> UDP-N-acetylmuramate. UDP-N-acetylmuramate + NAD+ <=> UDP-N-acetyl-3-(1-carboxyvinyl)-D-glucosamine + NADH + H+ (R03191, EC 1.3.1.98). Catalysed by UDP-N-acetylmuramate dehydrogenase: murB (JYE49_02430). Alternatively: UDP-N-acetylmuramate + NADP+ <=> UDP-N-acetyl-3-(1-carboxyvinyl)-D-glucosamine + NADPH + H+ (R03192, EC 1.3.1.98). Catalysed by UDP-N-acetylmuramate dehydrogenase: murB.

Thiamine biosynthesis, prokaryotes, AIR (+ DXP/tyrosine) => TMP/TPP (module M00127, partly present):
(1) Sulfur-carrier protein <=> Adenylyl-[sulfur-carrier protein]. Reaction R07459.
(2) Adenylyl-[sulfur-carrier protein] <=> Thiocarboxy-[sulfur-carrier protein]. [Enzyme]-S-sulfanylcysteine + Adenylyl-[sulfur-carrier protein] + Reduced acceptor <=> AMP + Thiocarboxy-[sulfur-carrier protein] + [Enzyme]-cysteine + Acceptor (R07461, EC 2.8.1.4). Catalysed by tRNA uracil 4-sulfurtransferase: thiI (JYE49_05940).
(3) New starting compound: L-Tyrosine <=> Iminoglycine. L-Tyrosine + S-Adenosyl-L-methionine + Reduced acceptor <=> Iminoglycine + 4-Cresol + 5'-Deoxyadenosine + L-Methionine + Acceptor (R10246, EC 4.1.99.19). Catalysed by 2-iminoacetate synthase: hydG (JYE49_11410).
(4) 1-Deoxy-D-xylulose 5-phosphate + Iminoglycine + Thiocarboxy-[sulfur-carrier protein] <=> 2-[(2R,5Z)-2-Carboxy-4-methylthiazol-5(2H)-ylidene]ethyl phosphate. Reaction R10247.
(5) 2-[(2R,5Z)-2-Carboxy-4-methylthiazol-5(2H)-ylidene]ethyl phosphate <=> 2-(2-Carboxy-4-methylthiazol-5-yl)ethyl phosphate. Reaction R09977.
(6) New starting compound: Aminoimidazole ribotide <=> 4-Amino-2-methyl-5-(phosphooxymethyl)pyrimidine. Aminoimidazole ribotide + S-Adenosyl-L-methionine <=> 4-Amino-2-methyl-5-(phosphooxymethyl)pyrimidine + 5'-Deoxyadenosine + L-Methionine + Formate + CO (R03472, EC 4.1.99.17). Catalysed by phosphomethylpyrimidine synthase: thiC (JYE49_02230).
(7) 4-Amino-2-methyl-5-(phosphooxymethyl)pyrimidine <=> 4-Amino-5-hydroxymethyl-2-methylpyrimidine diphosphate. Reaction R04509 (thiD), as in step 3 of module M00899.
(8) 4-Amino-5-hydroxymethyl-2-methylpyrimidine diphosphate + 2-(2-Carboxy-4-methylthiazol-5-yl)ethyl phosphate <=> Thiamin monophosphate. 4-Amino-5-hydroxymethyl-2-methylpyrimidine diphosphate + 2-(2-Carboxy-4-methylthiazol-5-yl)ethyl phosphate <=> Thiamin monophosphate + Diphosphate + CO2 (R10712, EC 2.5.1.3). Catalysed by thiamine-phosphate pyrophosphorylase: thiE.
(9) Thiamin monophosphate <=> Thiamin diphosphate. Reaction R00617.

Glucuronate pathway (uronate pathway) (module M00014, partly present):
(1) UDP-glucose <=> UDP-glucuronate. Reaction R00286 (JYE49_05620), as in step 1 of module M00999.
(2) UDP-glucuronate <=> beta-D-Glucuronoside. Reaction R01383.
(3) beta-D-Glucuronoside <=> D-Glucuronate. H2O + beta-D-Glucuronoside <=> D-Glucuronate + Alcohol (R01478, EC 3.2.1.31). Catalysed by beta-glucuronidase: uidA (JYE49_00390).
(4) D-Glucuronate <=> L-Gulonate. L-Gulonate + NADP+ <=> D-Glucuronate + NADPH + H+ (R01481, EC 1.1.1.2). Catalysed by alcohol dehydrogenase (NADP+): JYE49_08645.
(5) L-Gulonate <=> 3-Dehydro-L-gulonate. Reaction R02640.
(6) 3-Dehydro-L-gulonate <=> L-Xylulose. Reaction R01905.
(7) L-Xylulose <=> Xylitol. Reaction R01904.
(8) Xylitol <=> D-Xylulose. Xylitol + NAD+ <=> D-Xylulose + NADH + H+ (R01896, EC 1.1.1.14). Catalysed by L-iditol 2-dehydrogenase: JYE49_08650.
(9) D-Xylulose <=> D-Xylulose 5-phosphate. ATP + D-Xylulose <=> ADP + D-Xylulose 5-phosphate (R01639, EC 2.7.1.17). Catalysed by xylulokinase: xylB (JYE49_07610), xylB (JYE49_08655).

Guanine ribonucleotide biosynthesis, IMP => GDP,GTP (module M00050, partly present):
(1) IMP <=> Xanthosine 5'-phosphate. IMP + NAD+ + H2O <=> Xanthosine 5'-phosphate + NADH + H+ (R01130, EC 1.1.1.205). Catalysed by IMP dehydrogenase: guaB (JYE49_03170).
(2) Xanthosine 5'-phosphate <=> GMP. ATP + Xanthosine 5'-phosphate + Ammonia <=> AMP + Diphosphate + GMP (R01230, EC 6.3.5.2). Catalysed by GMP synthase (glutamine-hydrolysing): guaA (JYE49_00495), guaA (JYE49_14770). Alternatively: ATP + Xanthosine 5'-phosphate + L-Glutamine + H2O <=> AMP + Diphosphate + GMP + L-Glutamate (R01231, EC 6.3.5.2). Catalysed by GMP synthase (glutamine-hydrolysing): guaA.
(3) GMP <=> GDP. ATP + GMP <=> ADP + GDP (R00332, EC 2.7.4.8). Catalysed by guanylate kinase: gmk (JYE49_05340).
(4) GDP <=> GTP. Reaction R00330.

Tyrosine biosynthesis, chorismate => HPP => tyrosine (module M00025, partly present):
(1) Chorismate <=> Prephenate (R01715, EC 5.4.99.5). Catalysed by chorismate mutase / prephenate dehydratase: pheA (JYE49_14430).
(2) Prephenate <=> 3-(4-Hydroxyphenyl)pyruvate. Prephenate + NAD+ <=> 3-(4-Hydroxyphenyl)pyruvate + CO2 + NADH + H+ (R01728, EC 1.3.1.12). Catalysed by prephenate dehydrogenase: JYE49_14425.
(3) 3-(4-Hydroxyphenyl)pyruvate <=> L-Tyrosine. L-Tyrosine + 2-Oxoglutarate <=> 3-(4-Hydroxyphenyl)pyruvate + L-Glutamate (R00734, EC 2.6.1.9). Catalysed by histidinol-phosphate aminotransferase: JYE49_06695.

C10-C20 isoprenoid biosynthesis, bacteria (module M00364, partly present):
(1) Dimethylallyl diphosphate + Isopentenyl diphosphate <=> Geranyl diphosphate. Dimethylallyl diphosphate + Isopentenyl diphosphate <=> Diphosphate + Geranyl diphosphate (R01658, EC 2.5.1.1). Catalysed by geranylgeranyl diphosphate synthase, type II: JYE49_05955.
(2) Geranyl diphosphate + Isopentenyl diphosphate <=> trans,trans-Farnesyl diphosphate. Geranyl diphosphate + Isopentenyl diphosphate <=> Diphosphate + trans,trans-Farnesyl diphosphate (R02003, EC 2.5.1.10). Catalysed by geranylgeranyl diphosphate synthase, type II: JYE49_05955.
(3) trans,trans-Farnesyl diphosphate + Isopentenyl diphosphate <=> Geranylgeranyl diphosphate. trans,trans-Farnesyl diphosphate + Isopentenyl diphosphate <=> Diphosphate + Geranylgeranyl diphosphate (R02061, EC 2.5.1.29). Catalysed by geranylgeranyl diphosphate synthase, type II: JYE49_05955.

Adenine ribonucleotide biosynthesis, IMP => ADP,ATP (module M00049, partly present):
(1) IMP <=> N6-(1,2-Dicarboxyethyl)-AMP. GTP + IMP + L-Aspartate <=> GDP + Orthophosphate + N6-(1,2-Dicarboxyethyl)-AMP (R01135, EC 6.3.4.4). Catalysed by adenylosuccinate synthase: JYE49_01490, JYE49_11940.
(2) N6-(1,2-Dicarboxyethyl)-AMP <=> AMP. N6-(1,2-Dicarboxyethyl)-AMP <=> Fumarate + AMP (R01083, EC 4.3.2.2). Catalysed by adenylosuccinate lyase: JYE49_01495.
(3) AMP <=> ADP. ATP + AMP <=> 2 ADP (R00127, EC 2.7.4.3). Catalysed by adenylate kinase: JYE49_08285.
(4) ADP <=> ATP. Reaction R00331.

Pyrimidine ribonucleotide biosynthesis, UMP => UDP/UTP,CDP/CTP (module M00052, partly present):
(1) UMP <=> UDP. ATP + UMP <=> ADP + UDP (R00158, EC 2.7.4.22). Catalysed by uridylate kinase: JYE49_00515.
(2) UDP <=> UTP. Reaction R00156.
(3) UTP <=> CTP. ATP + UTP + Ammonia <=> ADP + Orthophosphate + CTP (R00571, EC 6.3.4.2). Catalysed by CTP synthase: JYE49_00075. Alternatively: ATP + UTP + L-Glutamine + H2O <=> ADP + Orthophosphate + CTP + L-Glutamate (R00573, EC 6.3.4.2). Catalysed by CTP synthase: JYE49_00075.
(4) CTP <=> CDP. Reaction R00570.

Polyamine biosynthesis, arginine => agmatine => putrescine => spermidine (module M00133, partly present):
(1) L-Arginine <=> Agmatine. L-Arginine <=> Agmatine + CO2 (R00566, EC 4.1.1.19). Catalysed by arginine decarboxylase: JYE49_13375.
(2) Agmatine <=> Putrescine. Agmatine + H2O <=> Putrescine + Urea (R01157, EC 3.5.3.11). Catalysed by agmatinase: speB (JYE49_13385).
(3) New starting compound: S-Adenosyl-L-methionine <=> S-Adenosylmethioninamine. Reaction R00178.
(4) S-Adenosylmethioninamine + Putrescine <=> Spermidine. S-Adenosylmethioninamine + Putrescine <=> 5'-Methylthioadenosine + Spermidine (R01920, EC 2.5.1.16). Catalysed by spermidine synthase: speE (JYE49_13380).

Galactose degradation, Leloir pathway, galactose => alpha-D-glucose-1P (module M00632, partly present):
(1) D-Galactose <=> alpha-D-Galactose (R10619, EC 5.1.3.3). Catalysed by aldose 1-epimerase: JYE49_07595.
(2) alpha-D-Galactose <=> alpha-D-Galactose 1-phosphate. ATP + alpha-D-Galactose <=> ADP + alpha-D-Galactose 1-phosphate (R01092, EC 2.7.1.6). Catalysed by galactokinase: JYE49_05790, JYE49_06550.
(3) alpha-D-Galactose 1-phosphate + UDP-glucose <=> UDP-alpha-D-galactose + D-Glucose 1-phosphate. Reaction R00955.
(4) UDP-alpha-D-galactose <=> UDP-glucose. UDP-glucose <=> UDP-alpha-D-galactose (R00291, EC 5.1.3.2). Catalysed by UDP-glucose 4-epimerase: galE (JYE49_05430).

Fatty acid biosynthesis, initiation (module M00082, partly present):
(1) Acetyl-CoA <=> Malonyl-CoA. ATP + Acetyl-CoA + HCO3- <=> ADP + Orthophosphate + Malonyl-CoA (R00742, EC 6.4.1.2). Catalysed by acetyl-CoA carboxylase, biotin carboxylase subunit: JYE49_06145; acetyl-CoA carboxylase carboxyl transferase subunit alpha: JYE49_06135; acetyl-CoA carboxylase carboxyl transferase subunit beta: accD (JYE49_06140); acetyl-CoA carboxylase biotin carboxyl carrier protein: accB (JYE49_06155).
(2) Malonyl-CoA <=> Malonyl-[acyl-carrier protein]. Malonyl-CoA + Acyl-carrier protein <=> CoA + Malonyl-[acyl-carrier protein] (R01626, EC 2.3.1.39). Catalysed by [acyl-carrier-protein] S-malonyltransferase: JYE49_06170.
(3) From the substrate of step 1: Acetyl-CoA <=> Acetyl-[acyl-carrier protein]. Reaction R01624.
(4) Acetyl-[acyl-carrier protein] + Malonyl-[acyl-carrier protein] <=> Acetoacetyl-[acp]. Reaction R04355 (fabF), as in step 1 of module M00083.

Cysteine biosynthesis, methionine => cysteine (module M00609, partly present):
(1) L-Methionine <=> S-Adenosyl-L-methionine. Orthophosphate + Diphosphate + S-Adenosyl-L-methionine <=> ATP + L-Methionine + H2O (R00177, EC 2.5.1.6). Catalysed by S-adenosylmethionine synthetase: JYE49_13040.
(2) S-Adenosyl-L-methionine <=> S-Adenosyl-L-homocysteine. Reaction R10404.
(3) S-Adenosyl-L-homocysteine <=> S-Ribosyl-L-homocysteine. S-Adenosyl-L-homocysteine + H2O <=> S-Ribosyl-L-homocysteine + Adenine (R00194, EC 3.2.2.9). Catalysed by adenosylhomocysteine nucleosidase: mtnN (JYE49_13835).
(4) S-Ribosyl-L-homocysteine <=> L-Homocysteine. S-Ribosyl-L-homocysteine <=> (S)-4,5-Dihydroxypentane-2,3-dione + L-Homocysteine (R01291, EC 4.4.1.21). Catalysed by S-ribosylhomocysteine lyase: JYE49_00895, JYE49_07555.
(5) L-Homocysteine <=> L-Cystathionine. Reaction R10305.
(6) L-Cystathionine <=> L-Cysteine. Reaction R01001.

Guanine ribonucleotide degradation, GMP => Urate (module M00959, partly present):
(1) GMP <=> Guanosine. GMP + H2O <=> Guanosine + Orthophosphate (R01227, EC 3.1.3.5). Catalysed by 5'/3'-nucleotidase: surE (JYE49_03610); 5'-nucleotidase / UDP-sugar diphosphatase: JYE49_14385.
(2) Guanosine <=> Guanine. Guanosine + Orthophosphate <=> Guanine + alpha-D-Ribose 1-phosphate (R02147, EC 2.4.2.1). Catalysed by purine-nucleoside phosphorylase: deoD (JYE49_04575).
(3) Guanine <=> Xanthine. Reaction R01676.
(4) Xanthine <=> Urate. Reaction R02103 or R02107.

GDP-Man biosynthesis, Fru-6P => GDP-Man (module M01000, partly present):
(1) D-Fructose 6-phosphate <=> D-Mannose 6-phosphate. D-Mannose 6-phosphate <=> D-Fructose 6-phosphate (R00772, EC 5.3.1.8). Catalysed by mannose-6-phosphate isomerase: JYE49_09080, JYE49_10370; mannose-1-phosphate guanylyltransferase / mannose-6-phosphate isomerase: JYE49_12625.
(2) D-Mannose 6-phosphate <=> D-Mannose 1-phosphate. Reaction R01818.
(3) D-Mannose 1-phosphate <=> GDP-mannose. GTP + D-Mannose 1-phosphate <=> Diphosphate + GDP-mannose (R00885, EC 2.7.7.13). Catalysed by mannose-1-phosphate guanylyltransferase / mannose-6-phosphate isomerase: JYE49_12625.

Further reactions:
  2-Hydroxymuconate <=> gamma-Oxalocrotonate (R03966, EC 5.3.2.6). Catalysed by 4-oxalocrotonate tautomerase: JYE49_12355.
  Acetaldehyde <=> Acetyl-CoA. Acetaldehyde + CoA + NAD+ <=> Acetyl-CoA + NADH + H+ (R00228, EC 1.2.1.10). Catalysed by acetaldehyde dehydrogenase / alcohol dehydrogenase: adhE (JYE49_08025).
  2-Hydroxy-5-methyl-cis,cis-muconate <=> 2-Oxo-5-methyl-cis-muconate (R05389, EC 5.3.2.6). Catalysed by 4-oxalocrotonate tautomerase: JYE49_12355.
  (R)-2-Hydroxybutane-1,2,4-tricarboxylate <=> (Z)-But-1-ene-1,2,4-tricarboxylate. (R)-2-Hydroxybutane-1,2,4-tricarboxylate <=> (Z)-But-1-ene-1,2,4-tricarboxylate + H2O (R03444, EC 4.2.1.114). Catalysed by methanogen homoaconitase small subunit: JYE49_11640.
  (Z)-But-1-ene-1,2,4-tricarboxylate <=> Homoisocitrate. Homoisocitrate <=> (Z)-But-1-ene-1,2,4-tricarboxylate + H2O (R04371, EC 4.2.1.114). Catalysed by methanogen homoaconitase small subunit: JYE49_11640.
  (R)-2-Hydroxybutane-1,2,4-tricarboxylate <=> Homoisocitrate (R09720, EC 4.2.1.114). Catalysed by methanogen homoaconitase small subunit: JYE49_11640.
  (R)-(Homo)2-citrate <=> cis-(Homo)2-aconitate. (R)-(Homo)2-citrate <=> cis-(Homo)2-aconitate + H2O (R10392, EC 4.2.1.114). Catalysed by methanogen homoaconitase small subunit: JYE49_11640.
  cis-(Homo)2-aconitate <=> (-)-threo-Iso(homo)2-citrate. cis-(Homo)2-aconitate + H2O <=> (-)-threo-Iso(homo)2-citrate (R10393, EC 4.2.1.114). Catalysed by methanogen homoaconitase small subunit: JYE49_11640.
  (R)-(Homo)2-citrate <=> (-)-threo-Iso(homo)2-citrate (R10391, EC 4.2.1.114). Catalysed by methanogen homoaconitase small subunit: JYE49_11640.
  (R)-(Homo)3-citrate <=> cis-(Homo)3-aconitate. (R)-(Homo)3-citrate <=> cis-(Homo)3-aconitate + H2O (R10395, EC 4.2.1.114). Catalysed by methanogen homoaconitase small subunit: JYE49_11640.
  cis-(Homo)3-aconitate <=> (-)-threo-Iso(homo)3-citrate. cis-(Homo)3-aconitate + H2O <=> (-)-threo-Iso(homo)3-citrate (R10396, EC 4.2.1.114). Catalysed by methanogen homoaconitase small subunit: JYE49_11640.
  (R)-(Homo)3-citrate <=> (-)-threo-Iso(homo)3-citrate (R10394, EC 4.2.1.114). Catalysed by methanogen homoaconitase small subunit: JYE49_11640.
  2-Oxoglutarate <=> L-Glutamate. L-Glutamate + NADP+ + H2O <=> 2-Oxoglutarate + Ammonia + NADPH + H+ (R00248, EC 1.4.1.13, 1.4.1.4). Catalysed by glutamate dehydrogenase (NADP+): gdhA (JYE49_07750); glutamate synthase (NADPH) small chain: gltA (JYE49_05380), JYE49_14800.
  Dihydropteroate <=> Dihydrofolate. ATP + Dihydropteroate + L-Glutamate <=> ADP + Orthophosphate + Dihydrofolate (R02237, EC 6.3.2.12, 6.3.2.17). Catalysed by dihydrofolate synthase / folylpolyglutamate synthase: JYE49_03510.
  5'-Methylthioadenosine <=> 5-Methylthio-D-ribose. 5'-Methylthioadenosine + H2O <=> Adenine + 5-Methylthio-D-ribose (R01401, EC 3.2.2.9). Catalysed by adenosylhomocysteine nucleosidase: mtnN.
  Pyruvate <=> (S)-2-Acetolactate. (S)-2-Acetolactate + CO2 <=> 2 Pyruvate (R00226, EC 2.2.1.6). Catalysed by acetolactate synthase I/II/III large subunit: JYE49_00775.
  3-Methyl-2-oxobutanoic acid <=> L-Valine. L-Valine + 2-Oxoglutarate <=> 3-Methyl-2-oxobutanoic acid + L-Glutamate (R01214, EC 2.6.1.42). Catalysed by branched-chain amino acid aminotransferase: JYE49_03460.
  2-Oxobutanoate <=> (S)-2-Aceto-2-hydroxybutanoate. Pyruvate + 2-Oxobutanoate <=> (S)-2-Aceto-2-hydroxybutanoate + CO2 (R08648, EC 2.2.1.6). Catalysed by acetolactate synthase I/II/III large subunit: JYE49_00775.
  (S)-3-Methyl-2-oxopentanoic acid <=> L-Isoleucine. L-Isoleucine + 2-Oxoglutarate <=> (S)-3-Methyl-2-oxopentanoic acid + L-Glutamate (R02199, EC 2.6.1.42). Catalysed by branched-chain amino acid aminotransferase: JYE49_03460.
  L-Lysine <=> D-Lysine (R00460, EC 5.1.1.10). Catalysed by amino-acid racemase: JYE49_00170.
  D-Glycerate <=> 2-Phospho-D-glycerate. D-Glycerate + ATP <=> 2-Phospho-D-glycerate + ADP (R08572, EC 2.7.1.165). Catalysed by glycerate 2-kinase: JYE49_08550.
  alpha-D-Glucose 6-phosphate <=> beta-D-Glucose 6-phosphate (R02739, EC 5.3.1.9). Catalysed by glucose-6-phosphate isomerase: JYE49_05225.
  L-Glutamate <=> L-Glutamyl-tRNA(Glu). tRNA(Glu) + L-Glutamate + ATP <=> L-Glutamyl-tRNA(Glu) + Diphosphate + AMP (R05578, EC 6.1.1.17). Catalysed by glutamyl-tRNA synthetase: JYE49_00605.
  2-Phosphoglycolate <=> Glycolate. 2-Phosphoglycolate + H2O <=> Glycolate + Orthophosphate (R01334, EC 3.1.3.18). Catalysed by phosphoglycolate phosphatase: JYE49_02020, JYE49_07790, JYE49_15000.
  Uridine <=> alpha-D-Ribose 1-phosphate. Uridine + Orthophosphate <=> Uracil + alpha-D-Ribose 1-phosphate (R01876, EC 2.4.2.2). Catalysed by pyrimidine-nucleoside phosphorylase: JYE49_11930.
  Riboflavin <=> FMN. ATP + Riboflavin <=> ADP + FMN (R00549, EC 2.7.1.26). Catalysed by riboflavin kinase / FMN adenylyltransferase: JYE49_03800.
  FMN <=> FAD. ATP + FMN <=> Diphosphate + FAD (R00161, EC 2.7.7.2). Catalysed by riboflavin kinase / FMN adenylyltransferase: JYE49_03800.
  (GlcA)2 (GlcNAc)1 (S)1 <=> (GlcA)1 (GlcNAc)1 (S)1. G13040 + H2O <=> G09660 + D-Glucuronate (R07818, EC 3.2.1.31). Catalysed by beta-glucuronidase: uidA.
  Phenylacetic acid <=> Phenylacetyl-CoA. ATP + Phenylacetic acid + CoA <=> AMP + Diphosphate + Phenylacetyl-CoA (R02539, EC 6.2.1.30). Catalysed by phenylacetate-CoA ligase: JYE49_00830, JYE49_01390, JYE49_07735.
  2,5-Diamino-6-(5-phospho-D-ribosylamino)pyrimidin-4(3H)-one <=> 2,5-Diamino-6-(5-phospho-D-ribitylamino)pyrimidin-4(3H)-one. 2,5-Diamino-6-(5-phospho-D-ribosylamino)pyrimidin-4(3H)-one + NADH + H+ <=> 2,5-Diamino-6-(5-phospho-D-ribitylamino)pyrimidin-4(3H)-one + NAD+ (R09375, EC 1.1.1.302). Catalysed by 2,5-diamino-6-(ribosylamino)-4(3H)-pyrimidinone 5'-phosphate reductase: JYE49_08780.
  L-Formylkynurenine <=> L-Kynurenine. L-Formylkynurenine + H2O <=> Formate + L-Kynurenine (R01959, EC 3.5.1.9). Catalysed by arylformamidase: JYE49_11880.
  Nicotinate D-ribonucleotide <=> Deamino-NAD+. ATP + Nicotinate D-ribonucleotide <=> Diphosphate + Deamino-NAD+ (R03005, EC 2.7.7.18). Catalysed by nicotinate-nucleotide adenylyltransferase: yqeK (JYE49_05320).
  Deamino-NAD+ <=> NAD+. ATP + Deamino-NAD+ + Ammonia <=> AMP + Diphosphate + NAD+ (R00189, EC 6.3.1.5). Catalysed by NAD+ synthase: nadE (JYE49_02125).
  Deamino-NAD+ <=> NAD+. ATP + Deamino-NAD+ + L-Glutamine + H2O <=> AMP + Diphosphate + NAD+ + L-Glutamate (R00257, EC 6.3.5.1). Catalysed by NAD+ synthase (glutamine-hydrolysing): JYE49_00770.
  (Z)-But-2-ene-1,2,3-tricarboxylate <=> (2S,3R)-3-Hydroxybutane-1,2,3-tricarboxylate. (2S,3R)-3-Hydroxybutane-1,2,3-tricarboxylate <=> (Z)-But-2-ene-1,2,3-tricarboxylate + H2O (R04425, EC 4.2.1.99). Catalysed by aconitate hydratase A / 2-methylisocitrate dehydratase: JYE49_14120.
  L-Leucine <=> 4-Methyl-2-oxopentanoate. L-Leucine + 2-Oxoglutarate <=> 4-Methyl-2-oxopentanoate + L-Glutamate (R01090, EC 2.6.1.42). Catalysed by branched-chain amino acid aminotransferase: JYE49_03460.
  Oxaloacetate <=> Phosphoenolpyruvate. ATP + Oxaloacetate <=> ADP + Phosphoenolpyruvate + CO2 (R00341, EC 4.1.1.49). Catalysed by phosphoenolpyruvate carboxykinase (ATP): pckA (JYE49_05595).
  Indoleglycerol phosphate <=> Indole. Indoleglycerol phosphate <=> Indole + D-Glyceraldehyde 3-phosphate (R02340, EC 4.2.1.20). Catalysed by tryptophan synthase alpha chain: JYE49_14835; tryptophan synthase beta chain: trpB; tryptophan synthase beta chain: JYE49_09645.
  2-Dehydropantoate <=> (R)-Pantoate. (R)-Pantoate + NADP+ <=> 2-Dehydropantoate + NADPH + H+ (R02472, EC 1.1.1.169). Catalysed by 2-dehydropantoate 2-reductase: JYE49_13500.
  D-4'-Phosphopantothenate <=> (R)-4'-Phosphopantothenoyl-L-cysteine. CTP + D-4'-Phosphopantothenate + L-Cysteine <=> CMP + Diphosphate + (R)-4'-Phosphopantothenoyl-L-cysteine (R04231, EC 6.3.2.5). Catalysed by phosphopantothenoylcysteine decarboxylase / phosphopantothenate---cysteine ligase: coaBC (JYE49_05330).
  (R)-4'-Phosphopantothenoyl-L-cysteine <=> Pantetheine 4'-phosphate. (R)-4'-Phosphopantothenoyl-L-cysteine <=> Pantetheine 4'-phosphate + CO2 (R03269, EC 4.1.1.36). Catalysed by phosphopantothenoylcysteine decarboxylase / phosphopantothenate---cysteine ligase: coaBC.
  Pantetheine 4'-phosphate <=> Dephospho-CoA. ATP + Pantetheine 4'-phosphate <=> Diphosphate + Dephospho-CoA (R03035, EC 2.7.7.3). Catalysed by pantetheine-phosphate adenylyltransferase: coaD (JYE49_04885).
  L-2-Amino-6-oxoheptanedioate <=> meso-2,6-Diaminoheptanedioate. meso-2,6-Diaminoheptanedioate + NADP+ + H2O <=> L-2-Amino-6-oxoheptanedioate + Ammonia + NADPH + H+ (R02755, EC 1.4.1.16). Catalysed by diaminopimelate dehydrogenase: JYE49_13600.
  Acetate <=> Acetyl-CoA. ATP + Acetate + CoA <=> AMP + Diphosphate + Acetyl-CoA (R00235, EC 6.2.1.1). Catalysed by acetyl-CoA synthetase: JYE49_00500, JYE49_06130, JYE49_11535.
  5,10-Methylenetetrahydrofolate <=> 5-Methyltetrahydrofolate. 5-Methyltetrahydrofolate + NAD+ <=> 5,10-Methylenetetrahydrofolate + NADH + H+ (R07168, EC 1.5.1.54). Catalysed by methylenetetrahydrofolate reductase (NADH): metF (JYE49_14080).
  2-Oxo-3-hydroxy-4-phosphobutanoate <=> O-Phospho-4-hydroxy-L-threonine. O-Phospho-4-hydroxy-L-threonine + 2-Oxoglutarate <=> 2-Oxo-3-hydroxy-4-phosphobutanoate + L-Glutamate (R05085, EC 2.6.1.52). Catalysed by phosphoserine aminotransferase: serC.
  Phosphoenolpyruvate <=> 3-Phosphonopyruvate (R00661, EC 5.4.2.9). Catalysed by phosphoenolpyruvate phosphomutase / 2-hydroxyethylphosphonate cytidylyltransferase: aepX (JYE49_12525).
  3-Phosphonopyruvate <=> Phosphonoacetaldehyde. 3-Phosphonopyruvate <=> Phosphonoacetaldehyde + CO2 (R04053, EC 4.1.1.82). Catalysed by phosphonopyruvate decarboxylase: aepY (JYE49_05000).
  2-Hydroxyethylphosphonate <=> Cytidine 5'-{[hydroxy(2-hydroxyethyl)phosphonoyl]phosphate}. 2-Hydroxyethylphosphonate + CTP <=> Cytidine 5'-{[hydroxy(2-hydroxyethyl)phosphonoyl]phosphate} + Diphosphate (R12498, EC 2.7.7.104). Catalysed by phosphoenolpyruvate phosphomutase / 2-hydroxyethylphosphonate cytidylyltransferase: aepX.
  IMP <=> Inosine. IMP + H2O <=> Inosine + Orthophosphate (R01126, EC 3.1.3.5). Catalysed by 5'/3'-nucleotidase: surE; 5'-nucleotidase / UDP-sugar diphosphatase: JYE49_14385.
  AMP <=> Adenosine. AMP + H2O <=> Adenosine + Orthophosphate (R00183, EC 3.1.3.5). Catalysed by 5'/3'-nucleotidase: surE; 5'-nucleotidase / UDP-sugar diphosphatase: JYE49_14385.
  Inosine <=> Hypoxanthine. Inosine + Orthophosphate <=> Hypoxanthine + alpha-D-Ribose 1-phosphate (R01863, EC 2.4.2.1). Catalysed by purine-nucleoside phosphorylase: deoD.
  Thiamin monophosphate <=> Thiamine. Thiamin monophosphate + H2O <=> Thiamine + Orthophosphate (R02135, EC 3.1.3.100). Catalysed by ribosome biogenesis GTPase / thiamine phosphate phosphatase: rsgA (JYE49_00160), rsgA (JYE49_04105).
  Thiamine <=> Thiamin diphosphate. ATP + Thiamine <=> AMP + Thiamin diphosphate (R00619, EC 2.7.6.2). Catalysed by thiamine pyrophosphokinase: JYE49_01140.
  Uracil <=> 5,6-Dihydrouracil. 5,6-Dihydrouracil + NAD+ <=> Uracil + NADH + H+ (R00977, EC 1.3.1.1). Catalysed by dihydropyrimidine dehydrogenase (NAD+) subunit PreA: preA (JYE49_14895).
  Thymine <=> (R)-5,6-Dihydrothymine. (R)-5,6-Dihydrothymine + NAD+ <=> Thymine + NADH + H+ (R11026, EC 1.3.1.1). Catalysed by dihydropyrimidine dehydrogenase (NAD+) subunit PreA: preA.
  Dethiobiotin <=> Biotin. Dethiobiotin + Sulfur donor + 2 S-Adenosyl-L-methionine + 2 e- + 2 H+ <=> Biotin + 2 L-Methionine + 2 5'-Deoxyadenosine (R01078, EC 2.8.1.6). Catalysed by biotin synthase: hydE (JYE49_11405).
  dUTP <=> dUMP. dUTP + H2O <=> dUMP + Diphosphate (R02100, EC 3.6.1.23). Catalysed by dUTP diphosphatase: JYE49_10375.
  dUMP <=> dTMP. 5,10-Methylenetetrahydrofolate + dUMP + NADPH + H+ <=> Tetrahydrofolate + dTMP + NADP+ (R06613, EC 2.1.1.148). Catalysed by thymidylate synthase (FAD): JYE49_04520.
  Ammonia <=> L-Glutamine. ATP + L-Glutamate + Ammonia <=> ADP + Orthophosphate + L-Glutamine (R00253, EC 6.3.1.2). Catalysed by glutamine synthetase: JYE49_04170, glnA (JYE49_14785).
  (2R)-O-Phospho-3-sulfolactate <=> (2R)-3-Sulfolactate. (2R)-O-Phospho-3-sulfolactate + H2O <=> (2R)-3-Sulfolactate + Orthophosphate (R05789, EC 3.1.3.71). Catalysed by 2-phosphosulfolactate phosphatase: JYE49_02095.
  Pantothenate <=> D-4'-Phosphopantothenate. ATP + Pantothenate <=> ADP + D-4'-Phosphopantothenate (R03018, EC 2.7.1.33). Catalysed by type III pantothenate kinase: JYE49_11905.
  L-Ribulose 5-phosphate <=> D-Xylulose 5-phosphate (R05850, EC 5.1.3.4). Catalysed by L-ribulose-5-phosphate 4-epimerase: JYE49_13190.
  1D-myo-Inositol 3-phosphate <=> myo-Inositol. 1D-myo-Inositol 3-phosphate + H2O <=> myo-Inositol + Orthophosphate (R01187, EC 3.1.3.25). Catalysed by myo-inositol-1(or 4)-monophosphatase: JYE49_07820.
  (R)-2-Methylmalate <=> 2-Methylmaleate. (R)-2-Methylmalate <=> 2-Methylmaleate + H2O (R03896, EC 4.2.1.35). Catalysed by 3-isopropylmalate/(R)-2-methylmalate dehydratase large subunit: JYE49_11635.
  2-Methylmaleate <=> D-erythro-3-Methylmalate. 2-Methylmaleate + H2O <=> D-erythro-3-Methylmalate (R03898, EC 4.2.1.35). Catalysed by 3-isopropylmalate/(R)-2-methylmalate dehydratase large subunit: JYE49_11635.
  1-Acyl-sn-glycerol 3-phosphate <=> Phosphatidate. Phosphatidate + CoA <=> 1-Acyl-sn-glycerol 3-phosphate + Acyl-CoA (R02241, EC 2.3.1.51). Catalysed by 1-acyl-sn-glycerol-3-phosphate acyltransferase: JYE49_01655.
  (S)-1-Pyrroline-5-carboxylate <=> L-Proline. L-Proline + NAD+ <=> (S)-1-Pyrroline-5-carboxylate + NADH + H+ (R01248, EC 1.5.1.2). Catalysed by pyrroline-5-carboxylate reductase: JYE49_00675, JYE49_01875, proC.
  Prephenate <=> Phenylpyruvate. Prephenate <=> Phenylpyruvate + H2O + CO2 (R01373, EC 4.2.1.51). Catalysed by chorismate mutase / prephenate dehydratase: pheA.
